# D-Amino acid metabolism - Klebsiella oxytoca CAV1374
KEGG pathway koc00470
Organism: Klebsiella oxytoca CAV1374 (Prokaryotes > Bacteria > Enterobacteria > Klebsiella)
Projected from a reference pathway through KEGG orthologs, so not all of it need apply to this organism.
Class: Metabolism > Metabolism of other amino acids

## Reactions
  L-Arginine <=> D-Arginine (R00567, EC 5.1.1.10). Catalysed by amino-acid racemase: AB185_12230.
  L-Alanine <=> D-Alanine (R00401, EC 5.1.1.1). Catalysed by alanine racemase: AB185_18355, alr (AB185_34525).
  D-Alanine => D-Alanyl-D-alanine. ATP + 2 D-Alanine <=> ADP + Orthophosphate + D-Alanyl-D-alanine (R01150, EC 6.3.2.4). Catalysed by D-alanine-D-alanine ligase: ddl (AB185_31505), AB185_29925.
  L-Glutamine <=> D-Glutamine (R00579, EC 5.1.1.10). Catalysed by amino-acid racemase: AB185_12230.
  D-Glutamine => D-Glutamate. D-Glutamine + H2O <=> D-Glutamate + Ammonia (R01579, EC 3.5.1.2). Catalysed by glutaminase: AB185_20590, AB185_27515.
  D-Glutamate => UDP-N-acetylmuramoyl-L-alanyl-D-glutamate. ATP + UDP-N-acetylmuramoyl-L-alanine + D-Glutamate <=> ADP + Orthophosphate + UDP-N-acetylmuramoyl-L-alanyl-D-glutamate (R02783, EC 6.3.2.9). Catalysed by UDP-N-acetylmuramoylalanine--D-glutamate ligase: murD (AB185_31525).
  N-Acetyl-D-glutamate <=> N-Acetyl-L-glutamate (R13097, EC 5.1.1.25). Catalysed by L-Ala-D/L-Glu epimerase / N-acetyl-D-glutamate racemase: AB185_23595, AB185_25715.
  L-Glutamate <=> D-Glutamate (R00260, EC 5.1.1.3). Catalysed by glutamate racemase: AB185_06385.
  L-Serine <=> D-Serine (R00589, EC 5.1.1.10). Catalysed by amino-acid racemase: AB185_12230.
  D-Serine <=> Pyruvate. D-Serine <=> Pyruvate + Ammonia (R00221, EC 4.3.1.18). Catalysed by D-serine dehydratase: AB185_07435, AB185_32395.
  L-Ornithine <=> D-Ornithine (R00672, EC 5.1.1.10). Catalysed by amino-acid racemase: AB185_12230.
  D-Phenylalanine => Phenylpyruvate. D-Phenylalanine + H2O + Quinone <=> Phenylpyruvate + Ammonia + Hydroquinone (R01374, EC 1.4.5.1). Catalysed by D-amino-acid dehydrogenase: AB185_18350.
  L-Cysteine <=> D-Cysteine (R00903, EC 5.1.1.10). Catalysed by amino-acid racemase: AB185_12230.
  D-Cysteine => Pyruvate. D-Cysteine + H2O <=> Hydrogen sulfide + Ammonia + Pyruvate (R01874, EC 4.4.1.15). Catalysed by D-cysteine desulfhydrase: AB185_17505.
  LL-2,6-Diaminoheptanedioate <=> meso-2,6-Diaminoheptanedioate (R02735, EC 5.1.1.7). Catalysed by diaminopimelate epimerase: dapF (AB185_06085).
  meso-2,6-Diaminoheptanedioate => L-Lysine. meso-2,6-Diaminoheptanedioate <=> L-Lysine + CO2 (R00451, EC 4.1.1.20). Catalysed by diaminopimelate decarboxylase: AB185_12265.
  L-Lysine <=> D-Lysine (R00460, EC 5.1.1.10). Catalysed by amino-acid racemase: AB185_12230.

## Compounds on the reference map, across all species
Pyruvate; L-Glutamate; 2-Oxoglutarate; Oxaloacetate; Glycine; L-Alanine; L-Lysine; L-Aspartate; L-Arginine; L-Glutamine; L-Serine; L-Methionine; L-Ornithine; L-Phenylalanine; Acetaldehyde; L-Cysteine; D-Alanine; Putrescine; L-Histidine; L-Proline; Phenylpyruvate; L-Threonine; D-Glutamate; D-Aspartate; 5-Aminopentanoate; 2,5-Dioxopentanoate; D-Ornithine; N-Acetyl-L-glutamate; LL-2,6-Diaminoheptanedioate; meso-2,6-Diaminoheptanedioate; UDP-N-acetylmuramoyl-L-alanyl-D-glutamate; D-Lysine; D-Serine; D-Proline; D-Arginine; D-Cysteine; D-Glutamine; D-Threonine; D-Methionine; D-Alanyl-D-alanine; 5-Amino-2-oxopentanoic acid; Hydroxyproline; 4-Methylthio-2-oxobutanoic acid; Bacitracin; Cadaverine; D-Lombricine; 5-Oxo-D-proline; D-Phenylalanine; N-Phospho-D-lombricine; 6-Amino-2-oxohexanoate; 2-Amino-4-oxopentanoic acid; cis-4-Hydroxy-D-proline; 1-Pyrroline-2-carboxylate; 5-Guanidino-2-oxopentanoate; 5-D-Glutamyl-D-glutamyl-peptide; (2R,4S)-2,4-Diaminopentanoate; O-D-Alanyl-poly(ribitol phosphate); 1-Pyrroline-4-hydroxy-2-carboxylate; D-Alanyl-alanyl-poly(glycerolphosphate); (2R,5S)-2,5-Diaminohexanoate; N-Acetyl-D-phenylalanine; 2-Amino-5-oxohexanoate; Linatine; 2-Oxo-4-hydroxy-5-aminovalerate; Pyrrole-2-carboxylate; D-Histidine; Staphylopine; (2S)-2-Amino-4-{[(1R)-1-carboxy-2-(1H-imidazol-4-yl)ethyl]amino}butanoate; N-Acetyl-D-glutamate

## Related pathways
  Glycolysis / Gluconeogenesis; Citrate cycle (TCA cycle); Alanine, aspartate and glutamate metabolism; Glycine, serine and threonine metabolism; Cysteine and methionine metabolism; Lysine biosynthesis; Lysine degradation; Arginine and proline metabolism; Histidine metabolism; Phenylalanine metabolism; Peptidoglycan biosynthesis; Pyruvate metabolism
